# Cardiolipin Biosynthesis CL(11:0/a-15:0/a-15:0/a-15:0) (SMP0186239)

Organism: Homo sapiens
Category: Metabolite Pathway / Metabolic

## Summary
Cardiolipin (CL) is an important component of the inner mitochondrial membrane where it constitutes about 20% of the total lipid composition. It is essential for the optimal function of numerous enzymes that are involved in mitochondrial energy metabolism (Wikipedia). Cardiolipin biosynthesis occurs mainly in the mitochondria, but there also exists an alternative synthesis route for CDP-diacylglycerol that takes place in the endoplasmic reticulum. This second route may supplement this pathway. All membrane-localized enzymes are coloured dark green in the image. First, dihydroxyacetone phosphate (or glycerone phosphate) from glycolysis is used by the cytosolic enzyme glycerol-3-phosphate dehydrogenase [NAD(+)] to synthesize sn-glycerol 3-phosphate. Second, the mitochondrial outer membrane enzyme glycerol-3-phosphate acyltransferase esterifies an acyl-group to the sn-1 position of sn-glycerol 3-phosphate to form 1-acyl-sn-glycerol 3-phosphate (lysophosphatidic acid or LPA). Third, the enzyme 1-acyl-sn-glycerol-3-phosphate acyltransferase converts LPA into phosphatidic acid (PA or 1,2-diacyl-sn-glycerol 3-phosphate) by esterifying an acyl-group to the sn-2 position of the glycerol backbone. PA is then transferred to the inner mitochondrial membrane to continue cardiolipin synthesis. Fourth, magnesium-dependent phosphatidate cytidylyltransferase catalyzes the conversion of PA into CDP-diacylglycerol. Fifth, CDP-diacylglycerol--glycerol-3-phosphate 3-phosphatidyltransferase synthesizes phosphatidylglycerophosphate (PGP). Sixth, phosphatidylglycerophosphatase and protein-tyrosine phosphatase dephosphorylates PGP to form phosphatidylglycerol (PG). Last, cardiolipin synthase catalyzes the synthesis of cardiolipin by transferring a phosphatidyl group from a second CDP-diacylglycerol to PG. It requires a divalent metal cation cofactor.

## Reactions among these elements
1. Dihydroxyacetone phosphate + NADH => Glycerol 3-phosphate + NAD; catalyst: Glycerol-3-phosphate dehydrogenase [NAD(+)], cytoplasmic (GPD1)

## Proteins
Glycerol-3-phosphate dehydrogenase [NAD(+)], cytoplasmic (GPD1, P21695); 1-Acyl-sn-glycerol-3-phosphate acyltransferase epsilon (AGPAT5, Q9NUQ2); Phosphatidate cytidylyltransferase 2 (CDS2, O95674); CDP-diacylglycerol--glycerol-3-phosphate 3-phosphatidyltransferase, mitochondrial (PGS1, Q32NB8); Phosphatidylglycerophosphatase and protein-tyrosine phosphatase 1 (PTPMT1, Q8WUK0); Cardiolipin synthase (CRLS1, Q9UJA2); Glycerol-3-phosphate acyltransferase

## Genes in the diagram
GPAM

## Metabolites
Anteisopentadecanoyl-CoA; CDP-DG(a-15:0/a-15:0); Coenzyme A; Cytidine monophosphate; Cytidine triphosphate; Dihydroxyacetone phosphate; Glycerol 3-phosphate; Hydrogen Ion; NAD; NADH; PG(16:0/16:0); Phosphate; Pyrophosphate; Undecanoyl-CoA; Water

## References
PMID 16678169, PMID 21173190, PMID 22409430, PMID 16460752, PMID 24549054, PMID 7772607, PMID 14702039, PMID 17974005